# Cardiolipin Biosynthesis CL(18:1(9Z)/22:5(4Z,7Z,10Z,13Z,16Z)/22:6(4Z,7Z,10Z,13Z,16Z,19Z)/22:5(7Z,10Z,13Z,16Z,19Z)) (SMP0029198, PW030075)

Organism: Homo sapiens
Category: Metabolic

## Description
Cardiolipin (CL) is an important component of the inner mitochondrial membrane where it constitutes about 20% of the total lipid composition. It is essential for the optimal function of numerous enzymes that are involved in mitochondrial energy metabolism. (Wikipedia) Cardiolipin biosynthesis occurs mainly in the mitochondria, but there also exists an alternative synthesis route for CDP-diacylglycerol that takes place in the endoplasmic reticulum. This second route may supplement this pathway. All membrane-localized enzymes are coloured dark green in the image. First, dihydroxyacetone phosphate (or glycerone phosphate) from glycolysis is used by the cytosolic enzyme glycerol-3-phosphate dehydrogenase [NAD(+)] to synthesize sn-glycerol 3-phosphate. Second, the mitochondrial outer membrane enzyme glycerol-3-phosphate acyltransferase esterifies an acyl-group to the sn-1 position of sn-glycerol 3-phosphate to form 1-acyl-sn-glycerol 3-phosphate (lysophosphatidic acid or LPA). Third, the enzyme 1-acyl-sn-glycerol-3-phosphate acyltransferase converts LPA into phosphatidic acid (PA or 1,2-diacyl-sn-glycerol 3-phosphate) by esterifying an acyl-group to the sn-2 position of the glycerol backbone. PA is then transferred to the inner mitochondrial membrane to continue cardiolipin synthesis. Fourth, magnesium-dependent phosphatidate cytidylyltransferase catalyzes the conversion of PA into CDP-diacylglycerol. Fifth, CDP-diacylglycerol--glycerol-3-phosphate 3-phosphatidyltransferase synthesizes phosphatidylglycerophosphate (PGP). Sixth, phosphatidylglycerophosphatase and protein-tyrosine phosphatase dephosphorylates PGP to form phosphatidylglycerol (PG). Last, cardiolipin synthase catalyzes the synthesis of cardiolipin by transferring a phosphatidyl group from a second CDP-diacylglycerol to PG. It requires a divalent metal cation cofactor.

## Proteins
Phosphatidate cytidylyltransferase 2 (CDS2, O95674); Cardiolipin synthase (CRLS1, Q9UJA2); CDP-diacylglycerol--glycerol-3-phosphate 3-phosphatidyltransferase, mitochondrial (PGS1, Q32NB8); Glycerol-3-phosphate acyltransferase 1, mitochondrial (GPAM, Q9HCL2); Glycerol-3-phosphate dehydrogenase [NAD(+)], cytoplasmic (GPD1, P21695); Phosphatidylglycerophosphatase and protein-tyrosine phosphatase 1 (PTPMT1, Q8WUK0); 1-acyl-sn-glycerol-3-phosphate acyltransferase epsilon (AGPAT5, Q9NUQ2)

## Metabolites
CDP-DG(18:1(9Z)/22:5(4Z,7Z,10Z,13Z,16Z)); CDP-DG(22:6(4Z,7Z,10Z,13Z,16Z,19Z)/22:5(7Z,10Z,13Z,16Z,19Z)); CL(18:1(9Z)/22:5(4Z,7Z,10Z,13Z,16Z)/22:6(4Z,7Z,10Z,13Z,16Z,19Z)/22:5(7Z,10Z,13Z,16Z,19Z)); Coenzyme A; Cytidine monophosphate; Cytidine triphosphate; Dihydroxyacetone phosphate; Glycerol 3-phosphate; Hydrogen Ion; LPA(18:1(9Z)/0:0); NAD; NADH; Oleoyl-CoA; Osbondoyl-CoA; PA(18:1(9Z)/22:5(4Z,7Z,10Z,13Z,16Z)); PG(18:1(9Z)/22:5(4Z,7Z,10Z,13Z,16Z)); PGP(18:1(9Z)/22:5(4Z,7Z,10Z,13Z,16Z)); Phosphate; Pyrophosphate; Water

## Reactions and transport
1. NADH + Dihydroxyacetone phosphate + Hydrogen Ion => NAD + Glycerol 3-phosphate; catalyst: Glycerol-3-phosphate dehydrogenase [NAD(+)], cytoplasmic (GPD1)
2. Oleoyl-CoA + Glycerol 3-phosphate => Coenzyme A + LPA(18:1(9Z)/0:0); catalyst: Glycerol-3-phosphate acyltransferase 1, mitochondrial (GPAM)
3. Osbondoyl-CoA + LPA(18:1(9Z)/0:0) => Coenzyme A + PA(18:1(9Z)/22:5(4Z,7Z,10Z,13Z,16Z)); catalyst: 1-acyl-sn-glycerol-3-phosphate acyltransferase epsilon (AGPAT5)
4. Cytidine triphosphate + PA(18:1(9Z)/22:5(4Z,7Z,10Z,13Z,16Z)) => CDP-DG(18:1(9Z)/22:5(4Z,7Z,10Z,13Z,16Z)) + Pyrophosphate; catalyst: Phosphatidate cytidylyltransferase 2 (CDS2); EC 2.7.7.41
5. CDP-DG(18:1(9Z)/22:5(4Z,7Z,10Z,13Z,16Z)) + Glycerol 3-phosphate => Cytidine monophosphate + PGP(18:1(9Z)/22:5(4Z,7Z,10Z,13Z,16Z)); catalyst: CDP-diacylglycerol--glycerol-3-phosphate 3-phosphatidyltransferase, mitochondrial (PGS1); EC 2.7.8.5
6. Water + PGP(18:1(9Z)/22:5(4Z,7Z,10Z,13Z,16Z)) => PG(18:1(9Z)/22:5(4Z,7Z,10Z,13Z,16Z)) + Phosphate; catalyst: Phosphatidylglycerophosphatase and protein-tyrosine phosphatase 1 (PTPMT1)
7. PG(18:1(9Z)/22:5(4Z,7Z,10Z,13Z,16Z)) + CDP-DG(22:6(4Z,7Z,10Z,13Z,16Z,19Z)/22:5(7Z,10Z,13Z,16Z,19Z)) => Cytidine monophosphate + CL(18:1(9Z)/22:5(4Z,7Z,10Z,13Z,16Z)/22:6(4Z,7Z,10Z,13Z,16Z,19Z)/22:5(7Z,10Z,13Z,16Z,19Z)); catalyst: Cardiolipin synthase (CRLS1)

## Linked pathways
Glycolysis via Dihydroxyacetone phosphate

## References
PMID 16678169, PMID 21173190, PMID 22409430, PMID 18238778, PMID 16460752, PMID 24549054, PMID 7772607, PMID 14702039, PMID 17974005